# Naphthalene degradation - Lactococcus garvieae ATCC 49156
KEGG pathway lgr00626
Organism: Lactococcus garvieae ATCC 49156 (Prokaryotes > Bacteria > Bacilli > Lactococcus)
Derived from the reference map by orthology, which does not show that the pathway is active here.
Class: Metabolism > Xenobiotics biodegradation and metabolism

Reactions:
  1-Hydroxymethylnaphthalene => 1-Naphthaldehyde. 1-Hydroxymethylnaphthalene + NAD+ <=> 1-Naphthaldehyde + NADH + H+ (R06917, EC 1.1.1.1). Catalysed by acetaldehyde dehydrogenase / alcohol dehydrogenase: LCGT_1862.
  (2-Naphthyl)methanol => 2-Naphthaldehyde. (2-Naphthyl)methanol + NAD+ <=> 2-Naphthaldehyde + NADH + H+ (R06927, EC 1.1.1.1). Catalysed by acetaldehyde dehydrogenase / alcohol dehydrogenase: LCGT_1862.
